Pathway: Alanine, aspartate and glutamate metabolism - Hyphomicrobium denitrificans 1NES1
KEGG pathway hdt00250
Organism: Hyphomicrobium denitrificans 1NES1 (Prokaryotes > Bacteria > Alphaproteobacteria > Hyphomicrobium)
Derived from the reference map by orthology, which does not show that the pathway is active here.
Only part of this genome's gene assignments is listed here.
Class: Metabolism > Amino acid metabolism

[GABA (gamma-Aminobutyrate) shunt (module M00027, partly present)]
(1) L-Glutamate => 4-Aminobutanoate. Reaction R00261.
(2) 4-Aminobutanoate <=> Succinate semialdehyde. 4-Aminobutanoate + 2-Oxoglutarate <=> Succinate semialdehyde + L-Glutamate (R01648, EC 2.6.1.19). Catalysed by 4-aminobutyrate aminotransferase: HYPDE_32918.
(3) Succinate semialdehyde => Succinate. Succinate semialdehyde + NAD+ + H2O <=> Succinate + NADH + H+ (R00713, EC 1.2.1.16). Catalysed by succinate-semialdehyde dehydrogenase / glutarate-semialdehyde dehydrogenase: HYPDE_32913. Alternatively: Succinate semialdehyde + NADP+ + H2O <=> Succinate + NADPH + H+ (R00714, EC 1.2.1.16, 1.2.1.79). Catalysed by succinate-semialdehyde dehydrogenase / glutarate-semialdehyde dehydrogenase: HYPDE_32913.

[Further reactions]
L-Glutamate <=> Ammonia + 2-Oxoglutarate. L-Glutamate + NADP+ + H2O <=> 2-Oxoglutarate + Ammonia + NADPH + H+ (R00248, EC 1.4.1.13, 1.4.1.4). Catalysed by glutamate dehydrogenase (NADP+): HYPDE_25208; glutamate synthase (NADPH) large chain: HYPDE_36873; glutamate synthase (NADPH) small chain: gltD (HYPDE_36878).
L-Glutamine + 2-Oxoglutarate => L-Glutamate. 2 L-Glutamate + NADP+ <=> L-Glutamine + 2-Oxoglutarate + NADPH + H+ (R00114, EC 1.4.1.13). Catalysed by glutamate synthase (NADPH) large chain: HYPDE_36873; glutamate synthase (NADPH) small chain: gltD.
L-Glutamate => L-Glutamine. ATP + L-Glutamate + Ammonia <=> ADP + Orthophosphate + L-Glutamine (R00253, EC 6.3.1.2). Catalysed by glutamine synthetase: HYPDE_25078, HYPDE_25863, HYPDE_31523, HYPDE_32903, HYPDE_34038.
L-Glutamine => Ammonia + L-Glutamate. L-Glutamine + H2O <=> L-Glutamate + Ammonia (R00256, EC 3.5.1.2, 6.3.5.5). Catalysed by glutaminase: HYPDE_24568; carbamoyl-phosphate synthase large subunit: HYPDE_30888; carbamoyl-phosphate synthase small subunit: HYPDE_30913; phosphoribosylformylglycinamidine synthase subunit PurQ / glutaminase: HYPDE_33513.
L-Glutamine => Carbamoyl phosphate. 2 ATP + L-Glutamine + HCO3- + H2O <=> 2 ADP + Orthophosphate + L-Glutamate + Carbamoyl phosphate (R00575, EC 6.3.5.5). Catalysed by carbamoyl-phosphate synthase large subunit: HYPDE_30888; carbamoyl-phosphate synthase small subunit: HYPDE_30913.
L-Glutamine => D-Glucosamine 6-phosphate. L-Glutamine + D-Fructose 6-phosphate <=> L-Glutamate + D-Glucosamine 6-phosphate (R00768, EC 2.6.1.16). Catalysed by glutamine---fructose-6-phosphate transaminase (isomerizing): HYPDE_30133.
L-Glutamine => 5-Phosphoribosylamine. 5-Phosphoribosylamine + Diphosphate + L-Glutamate <=> L-Glutamine + 5-Phospho-alpha-D-ribose 1-diphosphate + H2O (R01072, EC 2.4.2.14). Catalysed by amidophosphoribosyltransferase: HYPDE_30503.
(S)-1-Pyrroline-5-carboxylate <=> L-Glutamate. (S)-1-Pyrroline-5-carboxylate + NAD+ + 2 H2O <=> L-Glutamate + NADH + H+ (R00707, EC 1.2.1.88). Catalysed by RHH-type transcriptional regulator, proline utilization regulon repressor / proline dehydrogenase / delta 1-pyrroline-5-carboxylate dehydrogenase: HYPDE_35293.
(S)-1-Pyrroline-5-carboxylate <=> L-Glutamate. (S)-1-Pyrroline-5-carboxylate + NADP+ + 2 H2O <=> L-Glutamate + NADPH + H+ (R00708, EC 1.2.1.88). Catalysed by RHH-type transcriptional regulator, proline utilization regulon repressor / proline dehydrogenase / delta 1-pyrroline-5-carboxylate dehydrogenase: HYPDE_35293.
Pyruvate => L-Alanine. L-Alanine + NAD+ + H2O <=> Pyruvate + Ammonia + NADH + H+ (R00396, EC 1.4.1.1). Catalysed by alanine dehydrogenase: HYPDE_32958.
L-Alanine => Pyruvate. L-Alanine + Glyoxylate <=> Pyruvate + Glycine (R00369, EC 2.6.1.44). Catalysed by alanine-glyoxylate transaminase / serine-glyoxylate transaminase / serine-pyruvate transaminase: HYPDE_23973, HYPDE_38948.
L-Aspartate <=> Oxaloacetate. L-Aspartate + 2-Oxoglutarate <=> Oxaloacetate + L-Glutamate (R00355, EC 2.6.1.1). Catalysed by aspartate aminotransferase: HYPDE_35948.
L-Aspartate => Oxaloacetate. L-Aspartate + H2O + Oxygen <=> Oxaloacetate + Ammonia + Hydrogen peroxide (R00357, EC 1.4.3.16). Catalysed by L-aspartate oxidase: HYPDE_28523.
L-Aspartate <=> L-Asparagine. ATP + L-Aspartate + L-Glutamine + H2O <=> AMP + Diphosphate + L-Asparagine + L-Glutamate (R00578, EC 6.3.5.4). Catalysed by asparagine synthase (glutamine-hydrolysing): HYPDE_33678.
L-Aspartate => N6-(1,2-Dicarboxyethyl)-AMP. GTP + IMP + L-Aspartate <=> GDP + Orthophosphate + N6-(1,2-Dicarboxyethyl)-AMP (R01135, EC 6.3.4.4). Catalysed by adenylosuccinate synthase: HYPDE_35628.
N6-(1,2-Dicarboxyethyl)-AMP => Fumarate. N6-(1,2-Dicarboxyethyl)-AMP <=> Fumarate + AMP (R01083, EC 4.3.2.2). Catalysed by adenylosuccinate lyase: HYPDE_33463.
L-Aspartate => N-Carbamoyl-L-aspartate. Carbamoyl phosphate + L-Aspartate <=> Orthophosphate + N-Carbamoyl-L-aspartate (R01397, EC 2.1.3.2). Catalysed by aspartate carbamoyltransferase catalytic subunit: pyrB (HYPDE_35173).
L-Aspartate => N-(L-Arginino)succinate. ATP + L-Citrulline + L-Aspartate <=> AMP + Diphosphate + N-(L-Arginino)succinate (R01954, EC 6.3.4.5). Catalysed by argininosuccinate synthase: HYPDE_40058.
N-(L-Arginino)succinate => Fumarate. N-(L-Arginino)succinate <=> Fumarate + L-Arginine (R01086, EC 4.3.2.1). Catalysed by argininosuccinate lyase: HYPDE_22713.
